One subsystem of P3_F8 (Mvgnu/glyclact), a genome-scale metabolic model of an organism or community that the file does not name: 12 reactions and 8 genes.
The model file names no subsystems; reactions are grouped by the subsystem or pathway that their identifiers have in BiGG, VMH, KEGG or MetaCyc, so a group may be only a fragment of its pathway.

1. L-arginine transport via ABC system, EC 3.6.3.21
   L-Arginine [extracellular space] + ATP [cytosol] + H2O [cytosol] => ADP [cytosol] + L-Arginine [cytosol] + H+ [cytosol] + Phosphate [cytosol]
   Genes: PALJNNCD_00007 or PALJNNCD_01180 or PALJNNCD_01181 or PALJNNCD_01319 or (PALJNNCD_01180 and PALJNNCD_01181) or (PALJNNCD_01180 and PALJNNCD_01181 and PALJNNCD_03078)
   Rhea 29879, 29880; MetaNetX MNXR95952

2. L-asparagine transport via ABC system
   L-Asparagine [extracellular space] + ATP [cytosol] + H2O [cytosol] => ADP [cytosol] + L-Asparagine [cytosol] + H+ [cytosol] + Phosphate [cytosol]
   Genes: PALJNNCD_00007 or PALJNNCD_01180 or PALJNNCD_01181 or PALJNNCD_01319
   MetaNetX MNXR96065

3. Glycine transport via ABC system
   ATP [cytosol] + Glycine [extracellular space] + H2O [cytosol] => ADP [cytosol] + Glycine [cytosol] + H+ [cytosol] + Phosphate [cytosol]
   Genes: PALJNNCD_00007 or PALJNNCD_01180 or PALJNNCD_01181 or PALJNNCD_01319
   MetaNetX MNXR100367

4. L-lysine transport via ABC system, EC 3.6.3.21
   ATP [cytosol] + H2O [cytosol] + L-Lysine [extracellular space] => ADP [cytosol] + H+ [cytosol] + L-Lysine [cytosol] + Phosphate [cytosol]
   Genes: PALJNNCD_00007 or PALJNNCD_01180 or PALJNNCD_01181 or PALJNNCD_01319 or PALJNNCD_01522
   Rhea 29887, 29888; MetaNetX MNXR101265

5. NO3abc
   ATP [cytosol] + H2O [cytosol] + Nitrate [extracellular space] => ADP [cytosol] + H+ [cytosol] + Nitrate [cytosol] + Phosphate [cytosol]
   Genes: PALJNNCD_00736

6. PHEabc
   ATP [cytosol] + H2O [cytosol] + L-Phenylalanine [extracellular space] => ADP [cytosol] + H+ [cytosol] + L-Phenylalanine [cytosol] + Phosphate [cytosol]
   Genes: PALJNNCD_00007 or PALJNNCD_01180 or PALJNNCD_01181 or PALJNNCD_01319

7. PPATabc
   ATP [cytosol] + H2O [cytosol] + Phosphonate [extracellular space] => ADP [cytosol] + H+ [cytosol] + Phosphate [cytosol] + Phosphonate [cytosol]
   Genes: PALJNNCD_01774

8. L-serine transport via ABC system
   ATP [cytosol] + H2O [cytosol] + L-Serine [extracellular space] => ADP [cytosol] + H+ [cytosol] + Phosphate [cytosol] + L-Serine [cytosol]
   Genes: PALJNNCD_00007 or PALJNNCD_01180 or PALJNNCD_01181 or PALJNNCD_01319
   MetaNetX MNXR104351

9. TAGabc
   ATP [cytosol] + H2O [cytosol] + D-Tagaturonate [extracellular space] => ADP [cytosol] + 2 H+ [cytosol] + Phosphate [cytosol] + D-Tagaturonate [cytosol]

10. L-threonine transport via ABC system
   ATP [cytosol] + H2O [cytosol] + L-Threonine [extracellular space] => ADP [cytosol] + H+ [cytosol] + Phosphate [cytosol] + L-Threonine [cytosol]
   Genes: PALJNNCD_00007 or PALJNNCD_01180 or PALJNNCD_01181 or PALJNNCD_01319
   MetaNetX MNXR104849

11. TRPabc
   ATP [cytosol] + H2O [cytosol] + L-Tryptophan [extracellular space] => ADP [cytosol] + H+ [cytosol] + Phosphate [cytosol] + L-Tryptophan [cytosol]
   Genes: PALJNNCD_00007 or PALJNNCD_01180 or PALJNNCD_01181 or PALJNNCD_01319

12. TYRabc
   ATP [cytosol] + H2O [cytosol] + L-Tyrosine [extracellular space] => ADP [cytosol] + H+ [cytosol] + Phosphate [cytosol] + L-Tyrosine [cytosol]
   Genes: PALJNNCD_00007 or PALJNNCD_01180 or PALJNNCD_01181 or PALJNNCD_01319

Subsystem: ATP-driven transport